paerophilum (SophiaSantos/DesignOptimizationMicrobialCommunities): Starch and sucrose metabolism
Organism: an organism or community that the file does not name
12 reactions.
The model file names no subsystems; reactions are grouped by the subsystem or pathway that their identifiers have in BiGG, VMH, KEGG or MetaCyc, so a group may be only a fragment of its pathway.

1. ATP + D-Glucose 1-phosphate => Diphosphate + ADP-glucose
   D-Glucose 1-phosphate + ATP → Diphosphate + ADP-glucose  (cytoplasmic)

2. 3 ADP-glucose <=> 3 ADP + Amylose
   3 ADP-glucose ⇌ Amylose + 3 ADP  (cytoplasmic)

3. 2 D-Glucose 1-phosphate + 2 Amylose <=> 2 Orthophosphate + Starch
   2 Amylose + 2 D-Glucose 1-phosphate ⇌ 2 Orthophosphate + Starch  (cytoplasmic)

4. ADP-glucose + D-Glucose <=> alpha,alpha-Trehalose + ADP
   D-Glucose + ADP-glucose ⇌ ADP + alpha,alpha-Trehalose  (cytoplasmic)

5. UDP-glucose + alpha-D-Glucose 6-phosphate <=> UDP + alpha,alpha'-Trehalose 6-phosphate
   alpha-D-Glucose 6-phosphate + UDP-glucose ⇌ UDP + alpha,alpha'-Trehalose 6-phosphate  (cytoplasmic)

6. alpha,alpha'-Trehalose 6-phosphate + H2O => alpha,alpha-Trehalose + Orthophosphate
   alpha,alpha'-Trehalose 6-phosphate + H2O → alpha,alpha-Trehalose + Orthophosphate  (cytoplasmic)

7. Cellobiose + H2O => 2 D-Glucose
   Cellobiose + H2O → 2 D-Glucose  (cytoplasmic)

8. UDP-glucose + D-Fructose <=> UDP + Sucrose
   D-Fructose + UDP-glucose ⇌ UDP + Sucrose  (cytoplasmic)

9. 4 UDP-glucose <=> 4 UDP + Cellulose
   4 UDP-glucose ⇌ 4 UDP + Cellulose  (cytoplasmic)

10. Cellobiose + H2O => 2 beta-D-Glucose
   Cellobiose + H2O → 2 beta-D-Glucose  (cytoplasmic)

11. beta-D-Glucoside + H2O => D-Glucose + ROH
   H2O + beta-D-Glucoside → D-Glucose + ROH  (cytoplasmic)

12. UDP-glucose + ROH => UDP + beta-D-Glucoside
   ROH + UDP-glucose → UDP + beta-D-Glucoside  (cytoplasmic)